One subsystem of genome-scale metabolic model for Pseudomonas aeruginosa PAO1 (medeirosfilho1/Integration-paeruginosa), a genome-scale metabolic model of Pseudomonas aeruginosa PAO1: 10 reactions and 12 genes.

1. membrane alanyl aminopeptidase, EC 3.4.11.1, 3.4.11.2, 3.4.11.23
   H2O + Cys-Gly → Glycine + L-Cysteine  (cytosol)
   Genes: (pepN) or (pepA)
   Note: PROTEIN_ASSOCIATION: PepN or PepA
PROTEIN_CLASS: 3.4.11.1
SOURCE: Opt208964
DGR: -0.46
DGR_ERROR: 0.85
KEGG: R00899
METACYC: RXN-6622.c
BIGG: AMPTASECG|TRIA
IMO1056: null
KEGG_PATHWAY: Glutathione metabolism
METACYC_PATHWAY: Biosynthesis|Cofactor-Biosynthesis|PWY-4041|Reductants
MODELSEED_PATHWAY: null
REFERENCES: null

2. gamma-L-Glutamyl-L-cysteine:glycine ligase (ADP-forming), EC 6.3.2.3
   ATP + Glycine + gamma-Glutamylcysteine → ADP + Phosphate + GSH + H+  (cytosol)
   Genes: gshB
   Note: PROTEIN_ASSOCIATION: GshB
PROTEIN_CLASS: 6.3.2.3
SOURCE: iMO1056|Opt208964
DGR: -6.35
DGR_ERROR: 0.86
KEGG: R00497
METACYC: GLUTATHIONE-SYN-RXN.c
BIGG: GSH2|GTHS
IMO1056: GTHS
KEGG_PATHWAY: Glutathione metabolism
METACYC_PATHWAY: Biosynthesis|Cofactor-Biosynthesis|GLUTATHIONESYN-PWY|PWY-4041|Reductants
MODELSEED_PATHWAY: Scenario:Glutathione Redox Metabolism/Glutathione disulfide to Glutathione;Scenario:Glutathione Redox Metabolism/H2O2 to H2O by Glutathione;Scenario:Glutathione Redox Metabolism/Glutamate and Cysteine and Glycine to Glutathione
REFERENCES: null

3. glutathione:NADP+ oxidoreductase, EC 1.6.4.2, 1.8.1.7
   NADPH + H+ + Oxidized glutathione ⇌ NADP + 2 GSH  (cytosol)
   Genes: gor
   Note: PROTEIN_ASSOCIATION: Gor
PROTEIN_CLASS: 1.6.4.2|1.8.1.7
SOURCE: iMO1056|Opt208964
DGR: 2.92
DGR_ERROR: 2.04
KEGG: R00115
METACYC: GLUTATHIONE-REDUCT-NADPH-RXN.c
BIGG: GLR1|GTHO|GTHOr|GTHRD
IMO1056: GTHRD
KEGG_PATHWAY: Glutathione metabolism
METACYC_PATHWAY: Biosynthesis|Cofactor-Biosynthesis|GLUT-REDOX-PWY|PWY-4081|Reductants
MODELSEED_PATHWAY: Scenario:Glutathione Redox Metabolism/Glutathione disulfide to Glutathione;Scenario:Glutathione Redox Metabolism/H2O2 to H2O by Glutathione;Scenario:Glutathione Redox Metabolism/Glutamate and Cysteine and Glycine to Glutathione
REFERENCES: null

4. Glutathione:hydrogen-peroxide oxidoreductase, EC 1.11.1.9
   H2O2 + 2 GSH → 2 H2O + Oxidized glutathione  (cytosol)
   Genes: (PA0838) or (PA1287)
   Note: PROTEIN_ASSOCIATION: PA0838 or PA1287
PROTEIN_CLASS: 1.11.1.9
SOURCE: Opt208964
DGR: -74.15
DGR_ERROR: 2.08
KEGG: R00274
METACYC: GLUTATHIONE-PEROXIDASE-RXN.c
BIGG: GPX1|GPX2|GSHPO|GTHP|GTHPe|HYR1
IMO1056: null
KEGG_PATHWAY: Glutathione metabolism
METACYC_PATHWAY: Biosynthesis|Cofactor-Biosynthesis|PWY-4081|Reductants
MODELSEED_PATHWAY: Scenario:Glutathione Redox Metabolism/Glutathione disulfide to Glutathione;Scenario:Glutathione Redox Metabolism/H2O2 to H2O by Glutathione;Scenario:Glutathione Redox Metabolism/Glutamate and Cysteine and Glycine to Glutathione
REFERENCES: null

5. Glutathione:dehydroascorbate oxidoreductase, EC 1.8.5.1
   2 GSH + Dehydroascorbate ⇌ L-Ascorbate + H+ + Oxidized glutathione  (cytosol)
   Note: PROTEIN_ASSOCIATION: null
PROTEIN_CLASS: 1.8.5.1
SOURCE: Curation
DGR: 10.01
DGR_ERROR: 2.24
KEGG: R01108
METACYC: 1.8.5.1-RXN.c
BIGG: null
IMO1056: null
KEGG_PATHWAY: Glutathione metabolism
METACYC_PATHWAY: null
MODELSEED_PATHWAY: null
REFERENCES: null

6. L-Ascorbate:hydrogen-peroxide oxidoreductase, EC 1.11.1.11
   H2O2 + L-Ascorbate + H+ → 2 H2O + Dehydroascorbate  (cytosol)
   Note: PROTEIN_ASSOCIATION: null
PROTEIN_CLASS: 1.11.1.11
SOURCE: Curation
DGR: -84.15
DGR_ERROR: 1.79
KEGG: R00644
METACYC: RXN-12440.c
BIGG: null
IMO1056: null
KEGG_PATHWAY: Glutathione metabolism
METACYC_PATHWAY: null
MODELSEED_PATHWAY: null
REFERENCES: null

7. L-Glutamate:L-cysteine gamma-ligase (ADP-forming), EC 6.3.2.2
   ATP + L-Glutamate + L-Cysteine → ADP + Phosphate + H+ + gamma-Glutamylcysteine  (cytosol)
   Genes: gshA
   Note: PROTEIN_ASSOCIATION: GshA
PROTEIN_CLASS: 6.3.2.2
SOURCE: iMO1056|Opt208964
DGR: -6.35
DGR_ERROR: 0.86
KEGG: R00894
METACYC: GLUTCYSLIG-RXN.c
BIGG: GLUCYS|GLUCYSL|GSH1
IMO1056: GLUCYSL
KEGG_PATHWAY: Glutathione metabolism
METACYC_PATHWAY: Biosynthesis|Cofactor-Biosynthesis|GLUTATHIONESYN-PWY|Other-biosynthesis|PWY-4041|PWY-6840|Reductants
MODELSEED_PATHWAY: Scenario:Glutathione Redox Metabolism/Glutathione disulfide to Glutathione;Scenario:Glutathione Redox Metabolism/H2O2 to H2O by Glutathione;Scenario:Glutathione Redox Metabolism/Glutamate and Cysteine and Glycine to Glutathione
REFERENCES: n

8. Glutathione gamma-glutamylaminopeptidase (periplasm), EC 2.3.2.2, 3.4.19.13
   H2O + GSH → L-Glutamate + Cys-Gly  (periplasm)
   Genes: (PA0164) or (PA0361) or (ggt)
   Note: PROTEIN_ASSOCIATION: Ggt or PA0164 or PA0361
PROTEIN_CLASS: 2.3.2.2|3.4.19.13
SOURCE: Opt208964
DGR: -0.46
DGR_ERROR: 0.85
KEGG: R00494
METACYC: RXN-12618.c
BIGG: GGTAe2
IMO1056: null
KEGG_PATHWAY: Glutathione metabolism
METACYC_PATHWAY: null
MODELSEED_PATHWAY: Scenario:Glutathione Redox Metabolism/Glutathione disulfide to Glutathione;Scenario:Glutathione Redox Metabolism/H2O2 to H2O by Glutathione;Scenario:Glutathione Redox Metabolism/Glutamate and Cysteine and Glycine to Glutathione
REFERENCES: null

9. Glutathionehydrogen-peroxide oxidoreductase (periplasm)
   H2O2 + 2 GSH → 2 H2O + Oxidized glutathione  (periplasm)
   Genes: PA2826
   Note: PROTEIN_ASSOCIATION: PA2826
PROTEIN_CLASS: 1.11.1.9
SOURCE: Curation
DGR: null
DGR_ERROR: null
KEGG: R00274
METACYC: null
BIGG: null
IMO1056: null
KEGG_PATHWAY: null
METACYC_PATHWAY: null
MODELSEED_PATHWAY: null
REFERENCES: null

10. 5-Oxoproline amidohydrolase (ATP-hydrolysing), EC 3.5.2.9
   2 H2O + ATP + 5-Oxoproline → ADP + Phosphate + L-Glutamate + H+  (cytosol)
   Genes: PA1605
   Note: PROTEIN_ASSOCIATION: PA1605
PROTEIN_CLASS: 3.5.2.9
SOURCE: Curation
DGR: -4.14
DGR_ERROR: 1.47
KEGG: R00251
METACYC: 5-OXOPROLINASE-ATP-HYDROLYSING-RXN.c
BIGG: OPAH
IMO1056: null
KEGG_PATHWAY: Glutathione metabolism
METACYC_PATHWAY: gamma-glutamyl cycle
MODELSEED_PATHWAY: Scenario:Glutathione Redox Metabolism/Glutathione disulfide to Glutathione;Scenario:Glutathione Redox Metabolism/H2O2 to H2O by Glutathione;Scenario:Glutathione Redox Metabolism/Glutamate and Cysteine and Glycine to Glutathione
REFERENCES: null

Subsystem: Glutathione metabolism